Reactions with no subsystem in Fusobacterium mortiferum (part 2 of 3)
Subsystem of Fusobacterium_mortiferum (ChildrenGutMicrobialGEMs), a genome-scale metabolic model of Fusobacterium mortiferum. It holds 478 reactions.

158. diacylglycerol kinase (n-C14:0), EC 2.7.1.107
   ATP + 1,2-Diacyl-sn-glycerol ditetradecanoyl ⇌ ADP + 1,2-ditetradecanoyl-sn-glycerol 3-phosphate  (cytosol)

159. CDP-diacylglycerol synthetase (n-C14:0), EC 2.7.7.41
   CTP + 1,2-ditetradecanoyl-sn-glycerol 3-phosphate ⇌ PPi + CDP-1,2-ditetradecanoylglycerol  (cytosol)

160. Phosphatidylserine syntase (n-C14:0), EC 2.7.8.8
   L-Serine + CDP-1,2-ditetradecanoylglycerol → H+ + CMP + phosphatidylserine ditetradecanoyl  (cytosol)

161. Phosphatidylserine decarboxylase (n-C14:0), EC 4.1.1.65
   2 H+ + phosphatidylserine ditetradecanoyl ⇌ CO2 + phosphatidylethanolamine ditetradecanoyl  (cytosol)

162. Phosphatidylglycerol synthase (n-C14:0), EC 2.7.8.5
   Glycerol-3-phosphate + CDP-1,2-ditetradecanoylglycerol ⇌ CMP + Phosphatidylglycerophosphate ditetradecanoyl  (cytosol)

163. phosphatidylglycerol phosphate phosphatase (n-C14:0), EC 3.1.3.27
   H2O + Phosphatidylglycerophosphate ditetradecanoyl → H+ + Phosphate + Phosphatidylglycerol ditetradecanoyl  (cytosol)

164. 1-tetradecanoyl-sn-glycerol 3-phosphate O-acyltransferase (n-C14:0), EC 2.3.1.51
   1-tetradecanoyl-sn-glycerol 3-phosphate + Myristoyl-ACP → ACP + 1,2-ditetradecanoyl-sn-glycerol 3-phosphate  (cytosol)

165. 15-methyl-hexa-decanoyl-ACP:[acyl-carrier-protein] transferase, EC 2.3.1.0
   CoA + 15-methyl-hexa-decanoyl-ACP ⇌ ACP + fa11coa  (cytosol)

166. isoheptadecanoyl-1-acylglycerol-3-phosphate O-acyltransferase, EC 2.3.1.51
   fa11coa + 1-isoheptadecanoyl-sn-glycerol 3-phosphate → CoA + 1,2-diisoheptadecanoyl-sn-glycerol 3-phosphate  (cytosol)

167. isoheptadecanoyl-Diacylglycerol kinase, EC 2.7.1.107
   ATP + 1,2-Diisoheptadecanoyl-sn-glycerol ⇌ ADP + 1,2-diisoheptadecanoyl-sn-glycerol 3-phosphate  (cytosol)

168. isoheptadecanoyl-phosphatidate cytidylyltransferase, EC 2.7.7.41
   CTP + 1,2-diisoheptadecanoyl-sn-glycerol 3-phosphate ⇌ PPi + CDP-1,2-diisoheptadecanoylglycerol  (cytosol)

169. isoheptadecanoyl-CDPdiacylglycerol:sn-glycerol-3-phosphate 3-phosphatidyltransferase, EC 2.7.8.5
   CDP-1,2-diisoheptadecanoylglycerol + Glycerol-3-phosphate ⇌ CMP + Diisoheptadecanoylphosphatidylglycerophosphate  (cytosol)

170. isoheptadecanoyl-Phosphatidylglycerophosphate phosphohydrolase, EC 3.1.3.27
   H2O + Diisoheptadecanoylphosphatidylglycerophosphate → H+ + Phosphate + Diisoheptadecanoylphosphatidylglycerol  (cytosol)

171. isoheptadecanoyl-CDPdiacylglycerol-serine O-phosphatidyltransferase, EC 2.7.8.8
   L-Serine + CDP-1,2-diisoheptadecanoylglycerol → H+ + CMP + Diisoheptadecanoylphosphatidylserine  (cytosol)

172. isoheptadecanoyl-phosphatidylserine decarboxylase, EC 4.1.1.65
   2 H+ + Diisoheptadecanoylphosphatidylserine ⇌ CO2 + Diisoheptadecanoylphosphatidylethanolamine  (cytosol)

173. isoheptadecanoyl-glycerol-3-phosphate O-acyltransferase, EC 2.3.1.15
   Glycerol-3-phosphate + fa11coa → CoA + 1-isoheptadecanoyl-sn-glycerol 3-phosphate  (cytosol)

174. acyl-[acyl-carrier-protein] synthetase  (n-C12:0), EC 6.2.1.20
   H+ + ATP + ACP + ddca → PPi + AMP + Dodecanoyl-ACP  (cytosol)
   Genes: unknown gene

175. 1-tetradecanoyl-sn-glycerol 3-phosphate O-acyltransferase (n-C12:0), EC 2.3.1.51
   1-dodecanoyl-sn-glycerol 3-phosphate + Dodecanoyl-ACP → ACP + 1,2-didodecanoyl-sn-glycerol 3-phosphate  (cytosol)

176. diacylglycerol kinase (n-C12:0), EC 2.7.1.107
   ATP + 1,2-Diacyl-sn-glycerol didodecanoyl ⇌ ADP + 1,2-didodecanoyl-sn-glycerol 3-phosphate  (cytosol)

177. CDP-diacylglycerol synthetase (n-C12:0), EC 2.7.7.41
   CTP + 1,2-didodecanoyl-sn-glycerol 3-phosphate ⇌ PPi + CDP-1,2-didodecanoylglycerol  (cytosol)

178. Phosphatidylglycerol synthase (n-C12:0), EC 2.7.8.5
   Glycerol-3-phosphate + CDP-1,2-didodecanoylglycerol ⇌ CMP + Phosphatidylglycerophosphate didodecanoyl  (cytosol)

179. phosphatidylglycerol phosphate phosphatase (n-C14:0), EC 3.1.3.27
   H2O + Phosphatidylglycerophosphate didodecanoyl → H+ + Phosphate + Phosphatidylglycerol didodecanoyl  (cytosol)

180. Phosphatidylserine syntase (n-C12:0), EC 2.7.8.8
   L-Serine + CDP-1,2-didodecanoylglycerol → H+ + CMP + phosphatidylserine didodecanoyl  (cytosol)

181. Phosphatidylserine decarboxylase (n-C12:0), EC 4.1.1.65
   2 H+ + phosphatidylserine didodecanoyl ⇌ CO2 + phosphatidylethanolamine didodecanoyl  (cytosol)

182. glycerol-3-phosphate acyltransferase (C12:0), EC 2.3.1.15
   Glycerol-3-phosphate + Dodecanoyl-ACP → ACP + 1-dodecanoyl-sn-glycerol 3-phosphate  (cytosol)

183. 4-methyl-3-oxo-hexanoyl-ACP:NADP+ oxidoreductase, EC 1.1.1.0
   H+ + NADPH + 4-methyl-3-oxo-hexanoyl-ACP ⇌ NADP + 4-methyl-3-hydroxy-hexanoyl-ACP  (cytosol)

184. 4-methyl-3-hydroxy-hexanoyl-ACP hydro-lyase, EC 4.2.1.0
   4-methyl-3-hydroxy-hexanoyl-ACP → H2O + 4-methyl-trans-hex-2-enoyl-ACP  (cytosol)
   Genes: unknown gene

185. 4-methyl-trans-hex-2-enoyl-ACP:NAD+ oxidoreductase (A-specific), EC 1.3.1.0
   H+ + NADH + 4-methyl-trans-hex-2-enoyl-ACP → NAD + 4-methyl-hexanoyl-ACP  (cytosol)
   Genes: unknown gene

186. 4-methyl-hexanoyl-ACP:malonyl-[acyl-carrier-protein] C-acyltransferase (decarboxylating), EC 2.3.1.0
   H+ + Malonyl-acyl-carrierprotein- + 4-methyl-hexanoyl-ACP → CO2 + ACP + 6-methyl-3-oxo-octanoyl-ACP  (cytosol)

187. 6-methyl-3-oxo-octanoyl-ACP:NADP+ oxidoreductase, EC 1.1.1.0
   H+ + NADPH + 6-methyl-3-oxo-octanoyl-ACP ⇌ NADP + 6-methyl-3-hydroxy-octanoyl-ACP  (cytosol)

188. 6-methyl-3-hydroxy-octanoyl-ACP hydro-lyase, EC 4.2.1.0
   6-methyl-3-hydroxy-octanoyl-ACP → H2O + 6-methyl-trans-oct-2-enoyl-ACP  (cytosol)
   Genes: unknown gene

189. 6-methyl-trans-oct-2-enoyl-ACP:NAD+ oxidoreductase (A-specific), EC 1.3.1.0
   H+ + NADH + 6-methyl-trans-oct-2-enoyl-ACP → NAD + 6-methyl-octanoyl-ACP  (cytosol)
   Genes: unknown gene

190. 6-methyl-octanoyl-ACP:malonyl-[acyl-carrier-protein] C-acyltransferase (decarboxylating), EC 2.3.1.0
   H+ + Malonyl-acyl-carrierprotein- + 6-methyl-octanoyl-ACP → CO2 + ACP + 8-methyl-3-oxo-decanoyl-ACP  (cytosol)

191. 8-methyl-3-oxo-decanoyl-ACP:NADP+ oxidoreductase, EC 1.1.1.0
   H+ + NADPH + 8-methyl-3-oxo-decanoyl-ACP ⇌ NADP + 8-methyl-3-hydroxy-decanoyl-ACP  (cytosol)

192. 8-methyl-3-hydroxy-decanoyl-ACP hydro-lyase, EC 4.2.1.0
   8-methyl-3-hydroxy-decanoyl-ACP → H2O + 8-methyl-trans-dec-2-enoyl-ACP  (cytosol)
   Genes: unknown gene

193. 8-methyl-trans-dec-2-enoyl-ACP:NAD+ oxidoreductase (A-specific), EC 1.3.1.0
   H+ + NADH + 8-methyl-trans-dec-2-enoyl-ACP → NAD + 8-methyl-decanoyl-ACP  (cytosol)
   Genes: unknown gene

194. 8-methyl-decanoyl-ACP:malonyl-[acyl-carrier-protein] C-acyltransferase (decarboxylating), EC 2.3.1.0
   H+ + Malonyl-acyl-carrierprotein- + 8-methyl-decanoyl-ACP → CO2 + ACP + 10-methyl-3-oxo-dodecanoyl-ACP  (cytosol)

195. 10-methyl-3-oxo-dodecanoyl-ACP:NADP+ oxidoreductase, EC 1.1.1.0
   H+ + NADPH + 10-methyl-3-oxo-dodecanoyl-ACP ⇌ NADP + 10-methyl-3-hydroxy-dodecanoyl-ACP  (cytosol)

196. 10-methyl-3-hydroxy-dodecanoyl-ACP hydro-lyase, EC 4.2.1.0
   10-methyl-3-hydroxy-dodecanoyl-ACP → H2O + 10-methyl-trans-dodec-2-enoyl-ACP  (cytosol)
   Genes: unknown gene

197. 10-methyl-trans-dodec-2-enoyl-ACP:NAD+ oxidoreductase (A-specific), EC 1.3.1.0
   H+ + NADH + 10-methyl-trans-dodec-2-enoyl-ACP → NAD + 10-methyl-dodecanoyl-ACP  (cytosol)
   Genes: unknown gene

198. 10-methyl-dodecanoyl-ACP:malonyl-[acyl-carrier-protein] C-acyltransferase (decarboxylating), EC 2.3.1.0
   H+ + Malonyl-acyl-carrierprotein- + 10-methyl-dodecanoyl-ACP → CO2 + ACP + 12-methyl-3-oxo-tetra-decanoyl-ACP  (cytosol)

199. 12-methyl-3-oxo-tetra-decanoyl-ACP:NADP+ oxidoreductase, EC 1.1.1.0
   H+ + NADPH + 12-methyl-3-oxo-tetra-decanoyl-ACP ⇌ NADP + 12-methyl-3-hydroxy-tetra-decanoyl-ACP  (cytosol)

200. 12-methyl-3-hydroxy-tetra-decanoyl-ACP hydro-lyase, EC 4.2.1.0
   12-methyl-3-hydroxy-tetra-decanoyl-ACP → H2O + 12-methyl-trans-tetra-dec-2-enoyl-ACP  (cytosol)
   Genes: unknown gene

201. 12-methyl-trans-tetra-dec-2-enoyl-ACP:NAD+ oxidoreductase (A-specific), EC 1.3.1.0
   H+ + NADH + 12-methyl-trans-tetra-dec-2-enoyl-ACP → NAD + 12-methyl-tetra-decanoyl-ACP  (cytosol)
   Genes: unknown gene

202. 12-methyl-tetra-decanoyl-ACP:malonyl-[acyl-carrier-protein] C-acyltransferase (decarboxylating), EC 2.3.1.0
   H+ + Malonyl-acyl-carrierprotein- + 12-methyl-tetra-decanoyl-ACP → CO2 + ACP + 14-methyl-3-oxo-hexa-decanoyl-ACP  (cytosol)

203. 14-methyl-3-oxo-hexa-decanoyl-ACP:NADP+ oxidoreductase, EC 1.1.1.0
   H+ + NADPH + 14-methyl-3-oxo-hexa-decanoyl-ACP ⇌ NADP + 14-methyl-3-hydroxy-hexa-decanoyl-ACP  (cytosol)

204. 14-methyl-3-hydroxy-hexa-decanoyl-ACP hydro-lyase, EC 4.2.1.0
   14-methyl-3-hydroxy-hexa-decanoyl-ACP → H2O + 14-methyl-trans-hexa-dec-2-enoyl-ACP  (cytosol)
   Genes: unknown gene

205. 14-methyl-trans-hexa-dec-2-enoyl-ACP:NAD+ oxidoreductase (A-specific), EC 1.3.1.0
   H+ + NADH + 14-methyl-trans-hexa-dec-2-enoyl-ACP → NAD + 14-methyl-hexa-decanoyl-ACP  (cytosol)
   Genes: unknown gene

206. 5-methyl-3-oxo-hexanoyl-ACP:NADP+ oxidoreductase, EC 1.1.1.0
   H+ + NADPH + 5-methyl-3-oxo-hexanoyl-ACP ⇌ NADP + 5-methyl-3-hydroxy-hexanoyl-ACP  (cytosol)

207. 5-methyl-3-hydroxy-hexanoyl-ACP hydro-lyase, EC 4.2.1.0
   5-methyl-3-hydroxy-hexanoyl-ACP → H2O + 5-methyl-trans-hex-2-enoyl-ACP  (cytosol)
   Genes: unknown gene

208. 5-methyl-trans-hex-2-enoyl-ACP:NAD+ oxidoreductase (A-specific), EC 1.3.1.0
   H+ + NADH + 5-methyl-trans-hex-2-enoyl-ACP → NAD + 5-methyl-hexanoyl-ACP  (cytosol)
   Genes: unknown gene

209. 5-methyl-hexanoyl-ACP:malonyl-[acyl-carrier-protein] C-acyltransferase (decarboxylating), EC 2.3.1.0
   H+ + Malonyl-acyl-carrierprotein- + 5-methyl-hexanoyl-ACP → CO2 + ACP + 7-methyl-3-oxo-octanoyl-ACP  (cytosol)

210. 7-methyl-3-oxo-octanoyl-ACP:NADP+ oxidoreductase, EC 1.1.1.0
   H+ + NADPH + 7-methyl-3-oxo-octanoyl-ACP ⇌ NADP + 7-methyl-3-hydroxy-octanoyl-ACP  (cytosol)

211. 7-methyl-3-hydroxy-octanoyl-ACP hydro-lyase, EC 4.2.1.0
   7-methyl-3-hydroxy-octanoyl-ACP → H2O + 7-methyl-trans-oct-2-enoyl-ACP  (cytosol)
   Genes: unknown gene

212. 7-methyl-trans-oct-2-enoyl-ACP:NAD+ oxidoreductase (A-specific), EC 1.3.1.0
   H+ + NADH + 7-methyl-trans-oct-2-enoyl-ACP → NAD + 7-methyl-octanoyl-ACP  (cytosol)
   Genes: unknown gene

213. 7-methyl-octanoyl-ACP:malonyl-[acyl-carrier-protein] C-acyltransferase (decarboxylating), EC 2.3.1.0
   H+ + Malonyl-acyl-carrierprotein- + 7-methyl-octanoyl-ACP → CO2 + ACP + 9-methyl-3-oxo-decanoyl-ACP  (cytosol)

214. 9-methyl-3-oxo-decanoyl-ACP:NADP+ oxidoreductase, EC 1.1.1.0
   H+ + NADPH + 9-methyl-3-oxo-decanoyl-ACP ⇌ NADP + 9-methyl-3-hydroxy-decanoyl-ACP  (cytosol)

215. 9-methyl-3-hydroxy-decanoyl-ACP hydro-lyase, EC 4.2.1.0
   9-methyl-3-hydroxy-decanoyl-ACP → H2O + 9-methyl-trans-dec-2-enoyl-ACP  (cytosol)
   Genes: unknown gene

216. 9-methyl-trans-dec-2-enoyl-ACP:NAD+ oxidoreductase (A-specific), EC 1.3.1.0
   H+ + NADH + 9-methyl-trans-dec-2-enoyl-ACP → NAD + 9-methyl-decanoyl-ACP  (cytosol)
   Genes: unknown gene

217. 9-methyl-decanoyl-ACP:malonyl-[acyl-carrier-protein] C-acyltransferase (decarboxylating), EC 2.3.1.0
   H+ + Malonyl-acyl-carrierprotein- + 9-methyl-decanoyl-ACP → CO2 + ACP + 11-methyl-3-oxo-dodecanoyl-ACP  (cytosol)

218. 11-methyl-3-oxo-dodecanoyl-ACP:NADP+ oxidoreductase, EC 1.1.1.0
   H+ + NADPH + 11-methyl-3-oxo-dodecanoyl-ACP ⇌ NADP + 11-methyl-3-hydroxy-dodecanoyl-ACP  (cytosol)

219. 11-methyl-3-hydroxy-dodecanoyl-ACP hydro-lyase, EC 4.2.1.0
   11-methyl-3-hydroxy-dodecanoyl-ACP → H2O + 11-methyl-trans-dodec-2-enoyl-ACP  (cytosol)
   Genes: unknown gene

220. 11-methyl-trans-dodec-2-enoyl-ACP:NAD+ oxidoreductase (A-specific), EC 1.3.1.0
   H+ + NADH + 11-methyl-trans-dodec-2-enoyl-ACP → NAD + 11-methyl-dodecanoyl-ACP  (cytosol)
   Genes: unknown gene

221. 11-methyl-dodecanoyl-ACP:malonyl-[acyl-carrier-protein] C-acyltransferase (decarboxylating), EC 2.3.1.0
   H+ + Malonyl-acyl-carrierprotein- + 11-methyl-dodecanoyl-ACP → CO2 + ACP + 13-methyl-3-oxo-tetra-decanoyl-ACP  (cytosol)

222. 13-methyl-3-oxo-tetra-decanoyl-ACP:NADP+ oxidoreductase, EC 1.1.1.0
   H+ + NADPH + 13-methyl-3-oxo-tetra-decanoyl-ACP ⇌ NADP + 13-methyl-3-hydroxy-tetra-decanoyl-ACP  (cytosol)

223. 13-methyl-3-hydroxy-tetra-decanoyl-ACP hydro-lyase, EC 4.2.1.0
   13-methyl-3-hydroxy-tetra-decanoyl-ACP → H2O + 13-methyl-trans-tetra-dec-2-enoyl-ACP  (cytosol)
   Genes: unknown gene

224. 13-methyl-trans-tetra-dec-2-enoyl-ACP:NAD+ oxidoreductase (A-specific), EC 1.3.1.0
   H+ + NADH + 13-methyl-trans-tetra-dec-2-enoyl-ACP → NAD + 13-methyl-tetra-decanoyl-ACP  (cytosol)
   Genes: unknown gene

225. 13-methyl-tetra-decanoyl-ACP:malonyl-[acyl-carrier-protein] C-acyltransferase (decarboxylating), EC 2.3.1.0
   H+ + Malonyl-acyl-carrierprotein- + 13-methyl-tetra-decanoyl-ACP → CO2 + ACP + 15-methyl-3-oxo-hexa-decanoyl-ACP  (cytosol)

226. 15-methyl-3-oxo-hexa-decanoyl-ACP:NADP+ oxidoreductase, EC 1.1.1.0
   H+ + NADPH + 15-methyl-3-oxo-hexa-decanoyl-ACP ⇌ NADP + 15-methyl-3-hydroxy-hexa-decanoyl-ACP  (cytosol)

227. 15-methyl-3-hydroxy-hexa-decanoyl-ACP hydro-lyase, EC 4.2.1.0
   15-methyl-3-hydroxy-hexa-decanoyl-ACP → H2O + 15-methyl-trans-hexa-dec-2-enoyl-ACP  (cytosol)
   Genes: unknown gene

228. 15-methyl-trans-hexa-dec-2-enoyl-ACP:NAD+ oxidoreductase (A-specific), EC 1.3.1.0
   H+ + NADH + 15-methyl-trans-hexa-dec-2-enoyl-ACP → NAD + 15-methyl-hexa-decanoyl-ACP  (cytosol)
   Genes: unknown gene

229. CDP-diacylglycerol synthetase (n-C18:0), EC 2.7.7.41
   CTP + 1,2-dioctadecanoyl-sn-glycerol 3-phosphate ⇌ PPi + CDP-1,2-dioctadecanoylglycerol  (cytosol)

230. Phosphatidylserine syntase (n-C18:0), EC 2.7.8.8
   L-Serine + CDP-1,2-dioctadecanoylglycerol → H+ + CMP + phosphatidylserine dioctadecanoyl  (cytosol)

231. Phosphatidylserine decarboxylase (n-C18:0), EC 4.1.1.65
   2 H+ + phosphatidylserine dioctadecanoyl ⇌ CO2 + phosphatidylethanolamine dioctadecanoyl  (cytosol)

232. Phosphatidylglycerol synthase (n-C18:0), EC 2.7.8.5
   Glycerol-3-phosphate + CDP-1,2-dioctadecanoylglycerol ⇌ CMP + Phosphatidylglycerophosphate dioctadecanoyl  (cytosol)

233. phosphatidylglycerol phosphate phosphatase (n-C18:0), EC 3.1.3.27
   H2O + Phosphatidylglycerophosphate dioctadecanoyl → H+ + Phosphate + Phosphatidylglycerol dioctadecanoyl  (cytosol)

234. diacylglycerol kinase (n-C18:0), EC 2.7.1.107
   ATP + 1,2-Diacyl-sn-glycerol dioctadecanoyl ⇌ ADP + 1,2-dioctadecanoyl-sn-glycerol 3-phosphate  (cytosol)

235. stearoyl-1-acylglycerol-3-phosphate O-acyltransferase, EC 2.3.1.51
   1-octadecanoyl-sn-glycerol 3-phosphate + strcoa → CoA + 1,2-dioctadecanoyl-sn-glycerol 3-phosphate  (cytosol)

236. 4-methyl-3-oxo-pentanoyl-ACP:NADP+ oxidoreductase, EC 1.1.1.0
   H+ + NADPH + 4-methyl-3-oxo-pentanoyl-ACP ⇌ NADP + 4-methyl-3-hydroxy-pentanoyl-ACP  (cytosol)

237. 3-Hydroxyoctodecanoyl-ACP:NADP+ oxidoreductase, EC 1.1.1.0
   H+ + NADPH + 3-Oxooctodecanoyl-ACP ⇌ NADP + 3-Hydroxyoctodecanoyl-ACP  (cytosol)

238. arsenite transporter via uniport
   Arsenite [cytosol] ⇌ Arsenite [extracellular]

239. Gly-Try ABC transporters, EC 3.A.1.5.-
   ATP [cytosol] + H2O [cytosol] + Gly-Tyr [extracellular] → ADP [cytosol] + Phosphate [cytosol] + Gly-Tyr [cytosol]

240. LYSt3r
   H+ [extracellular] + L-Lysine [cytosol] ⇌ H+ [cytosol] + L-Lysine [extracellular]

241. Spermidine-ABC transport, EC 3.6.3.31
   ATP [cytosol] + H2O [cytosol] + Spermidine [extracellular] → H+ [cytosol] + ADP [cytosol] + Phosphate [cytosol] + Spermidine [cytosol]

242. NAD kinase (dTTP), EC 2.7.1.23
   NAD + TTP ⇌ NADP + dTDP  (cytosol)

243. butanoate transport in via proton symport
   H+ [extracellular] + Butyrate [extracellular] ⇌ H+ [cytosol] + Butyrate [cytosol]

244. sulfoacetate transport via ABC system
   ATP [cytosol] + H2O [cytosol] + Sulfoacetate [extracellular] → H+ [cytosol] + ADP [cytosol] + Phosphate [cytosol] + Sulfoacetate [cytosol]

245. sn-Glycerol ABC transport, EC 3.6.3.20
   ATP [cytosol] + H2O [cytosol] + Glycerol-3-phosphate [extracellular] → H+ [cytosol] + ADP [cytosol] + Phosphate [cytosol] + Glycerol-3-phosphate [cytosol]

246. glycerol-3-phosphate acyltransferase (C16:0), EC 2.3.1.15
   Glycerol-3-phosphate + Palmitoyl-ACP → ACP + 1-hexadecanoyl-sn-glycerol 3-phosphate  (cytosol)

247. glycerol-3-phosphate acyltransferase (C18:0), EC 2.3.1.15
   Glycerol-3-phosphate + Octadecanoyl-ACP → ACP + 1-octadecanoyl-sn-glycerol 3-phosphate  (cytosol)

248. Phosphatidylglycerol synthase (n-C18:1), EC 2.7.8.5
   Glycerol-3-phosphate + CDP-1,2-dioctadec-11-enoylglycerol ⇌ CMP + Phosphatidylglycerophosphate dioctadec-11-enoyl  (cytosol)

249. phosphatidylglycerol phosphate phosphatase (n-C18:1), EC 3.1.3.27
   H2O + Phosphatidylglycerophosphate dioctadec-11-enoyl → H+ + Phosphate + Phosphatidylglycerol dioctadec-11-enoyl  (cytosol)

250. Phosphatidylglycerol synthase (n-C14:1), EC 2.7.8.5
   Glycerol-3-phosphate + CDP-1,2-ditetradec-7-enoylglycerol ⇌ CMP + Phosphatidylglycerophosphate ditetradec-7-enoyl  (cytosol)

251. phosphatidylglycerol phosphate phosphatase (n-C14:1), EC 3.1.3.27
   H2O + Phosphatidylglycerophosphate ditetradec-7-enoyl → H+ + Phosphate + Phosphatidylglycerol ditetradec-7-enoyl  (cytosol)

252. glycerol-3-phosphate acyltransferase (C18:1), EC 2.3.1.15
   Glycerol-3-phosphate + Octadecenoyl-ACP → ACP + 1-octadec-11-enoyl-sn-glycerol 3-phosphate  (cytosol)

253. 1-octadec-7-enoyl-sn-glycerol 3-phosphate O-acyltransferase (n-C18:1), EC 2.3.1.51
   1-octadec-11-enoyl-sn-glycerol 3-phosphate + Octadecenoyl-ACP → ACP + 1,2-dioctadec-11-enoyl-sn-glycerol 3-phosphate  (cytosol)

254. CDP-diacylglycerol synthetase (n-C18:1), EC 2.7.7.41
   CTP + 1,2-dioctadec-11-enoyl-sn-glycerol 3-phosphate ⇌ PPi + CDP-1,2-dioctadec-11-enoylglycerol  (cytosol)

255. Phosphatidylserine syntase (n-C18:1), EC 2.7.8.8
   L-Serine + CDP-1,2-dioctadec-11-enoylglycerol → H+ + CMP + phosphatidylserine dioctadec-11-enoyl  (cytosol)

256. Phosphatidylserine decarboxylase (n-C18:1), EC 4.1.1.65
   2 H+ + phosphatidylserine dioctadec-11-enoyl ⇌ CO2 + phosphatidylethanolamine dioctadec-11-enoyl  (cytosol)

257. diacylglycerol kinase (n-C18:1), EC 2.7.1.107
   ATP + 1,2-Diacyl-sn-glycerol dioctadec-11-enoyl ⇌ ADP + 1,2-dioctadec-11-enoyl-sn-glycerol 3-phosphate  (cytosol)

258. glycerol-3-phosphate acyltransferase (C14:0), EC 2.3.1.15
   Glycerol-3-phosphate + Myristoyl-ACP → ACP + 1-tetradecanoyl-sn-glycerol 3-phosphate  (cytosol)

259. glycerol-3-phosphate acyltransferase (C14:1), EC 2.3.1.15
   Glycerol-3-phosphate + Tetradecenoyl-ACP → ACP + 1-tetradec-7-enoyl-sn-glycerol 3-phosphate  (cytosol)

260. 1-tetradec-7-enoyl-sn-glycerol 3-phosphate O-acyltransferase (n-C14:1), EC 2.3.1.51
   Tetradecenoyl-ACP + 1-tetradec-7-enoyl-sn-glycerol 3-phosphate → ACP + 1,2-ditetradec-7-enoyl-sn-glycerol 3-phosphate  (cytosol)

261. CDP-diacylglycerol synthetase (n-C14:1), EC 2.7.7.41
   CTP + 1,2-ditetradec-7-enoyl-sn-glycerol 3-phosphate ⇌ PPi + CDP-1,2-ditetradec-7-enoylglycerol  (cytosol)

262. Phosphatidylserine syntase (n-C14:1), EC 2.7.8.8
   L-Serine + CDP-1,2-ditetradec-7-enoylglycerol → H+ + CMP + phosphatidylserine ditetradec-7-enoyl  (cytosol)

263. Phosphatidylserine decarboxylase (n-C14:1), EC 4.1.1.65
   2 H+ + phosphatidylserine ditetradec-7-enoyl ⇌ CO2 + phosphatidylethanolamine ditetradec-7-enoyl  (cytosol)

264. diacylglycerol kinase (n-C14:1), EC 2.7.1.107
   ATP + 1,2-Diacyl-sn-glycerol ditetradec-7-enoyl ⇌ ADP + 1,2-ditetradec-7-enoyl-sn-glycerol 3-phosphate  (cytosol)

265. Phosphatidylglycerol synthase (n-C16:1), EC 2.7.8.5
   Glycerol-3-phosphate + CDP-1,2-dihexadec-9-enoylglycerol ⇌ CMP + Phosphatidylglycerophosphate dihexadec-9-enoyl  (cytosol)

266. phosphatidylglycerol phosphate phosphatase (n-C16:1), EC 3.1.3.27
   H2O + Phosphatidylglycerophosphate dihexadec-9-enoyl → H+ + Phosphate + Phosphatidylglycerol dihexadec-9-enoyl  (cytosol)

267. glycerol-3-phosphate acyltransferase (C16:1), EC 2.3.1.15
   Glycerol-3-phosphate + Hexadecenoyl-ACP → ACP + 1-hexadec-9-enoyl-sn-glycerol 3-phosphate  (cytosol)

268. 1-hexadec-7-enoyl-sn-glycerol 3-phosphate O-acyltransferase (n-C16:1), EC 2.3.1.51
   Hexadecenoyl-ACP + 1-hexadec-9-enoyl-sn-glycerol 3-phosphate → ACP + 1,2-dihexadec-9-enoyl-sn-glycerol 3-phosphate  (cytosol)

269. diacylglycerol kinase (n-C16:1), EC 2.7.1.107
   ATP + 1,2-Diacyl-sn-glycerol dihexadec-9-enoyl ⇌ ADP + 1,2-dihexadec-9-enoyl-sn-glycerol 3-phosphate  (cytosol)

270. CDP-diacylglycerol synthetase (n-C16:1), EC 2.7.7.41
   CTP + 1,2-dihexadec-9-enoyl-sn-glycerol 3-phosphate ⇌ PPi + CDP-1,2-dihexadec-9-enoylglycerol  (cytosol)

271. Phosphatidylserine syntase (n-C16:1), EC 2.7.8.8
   L-Serine + CDP-1,2-dihexadec-9-enoylglycerol → H+ + CMP + phosphatidylserine dihexadec-9-enoyl  (cytosol)

272. Phosphatidylserine decarboxylase (n-C16:1), EC 4.1.1.65
   2 H+ + phosphatidylserine dihexadec-9-enoyl ⇌ CO2 + phosphatidylethanolamine dihexadec-9enoyl  (cytosol)

273. potassium transport out via proton antiport, EC 2.A.37.-.-
   H+ [extracellular] + K+ [cytosol] ⇌ H+ [cytosol] + K+ [extracellular]

274. Dipeptide transport via ABC system (cgly), EC 3.6.3.23
   ATP [cytosol] + H2O [cytosol] + Cys-Gly [extracellular] → H+ [cytosol] + ADP [cytosol] + Phosphate [cytosol] + Cys-Gly [cytosol]

275. FACOAL150(ISO), EC 6.2.1.3
   H+ + ATP + CoA + fa3 → PPi + AMP + fa3coa  (cytosol)

276. S-adenosyl-L-methionine:cobalt-factor-II C20-methyltransferase, EC 2.1.1.151
   S-Adenosyl-L-methionine + Cobalt-precorrin 2 ⇌ H+ + S-Adenosyl-homocysteine + Cobalt-precorrin 3  (cytosol)

277. Dipeptide transport via ABC system (ala-glu), EC 3.A.1.5.-
   ATP [cytosol] + H2O [cytosol] + ala-L-glu-L [extracellular] → H+ [cytosol] + ADP [cytosol] + Phosphate [cytosol] + ala-L-glu-L [cytosol]

278. L-Methionine ABC transport, EC 3.6.3.22
   ATP [cytosol] + H2O [cytosol] + L-Methionine [extracellular] → H+ [cytosol] + ADP [cytosol] + L-Methionine [cytosol] + Phosphate [cytosol]

279. GTP 7,8-8,9-dihydrolase, EC 3.5.4.16
   H2O + GTP → H+ + Formate + 7,8-Dihydroneopterin 3'-triphosphate  (cytosol)

280. Formate-hydrogen lyase
   H+ + Formate → CO2 + H2  (cytosol)
   Genes: unknown gene

281. 6-methyl-heptanoyl-ACP:malonyl-[acyl-carrier-protein] C-acyltransferase (decarboxylating), EC 2.3.1.0
   H+ + Malonyl-acyl-carrierprotein- + 6-methyl-heptanoyl-ACP → CO2 + ACP + 8-methyl-3-oxo-nonanoyl-ACP  (cytosol)

282. 8-methyl-3-oxo-nonanoyl-ACP:NADP+ oxidoreductase, EC 1.1.1.0
   H+ + NADPH + 8-methyl-3-oxo-nonanoyl-ACP ⇌ NADP + 8-methyl-3-hydroxy-nonanoyl-ACP  (cytosol)

283. transport of (r)-3-hydroxybutanoate [extraorganism-cytosol](passive)
   (R)-3-Hydroxybutanoate [extracellular] ⇌ (R)-3-Hydroxybutanoate [cytosol]

284. Xanthine ion-coupled transport, EC 2.A.40.-.-
   H+ [extracellular] + XAN [extracellular] ⇌ H+ [cytosol] + XAN [cytosol]

285. Dipeptide transport via ABC system (gly-asp), EC 3.6.3.23
   ATP [cytosol] + H2O [cytosol] + gly-asp-L [extracellular] → H+ [cytosol] + ADP [cytosol] + Phosphate [cytosol] + gly-asp-L [cytosol]

286. hexanesulfonate transport via ABC system
   ATP [cytosol] + H2O [cytosol] + hexanesulfonate [extracellular] → H+ [cytosol] + ADP [cytosol] + Phosphate [cytosol] + hexanesulfonate [cytosol]

287. Glycerophosphodiester phosphodiesterase (Glycerophosphoglycerol), EC 3.1.4.46
   H2O + Glycerophosphoglycerol → Glycerol-3-phosphate + Glycerol  (cytosol)

288. 8-methyl-nonanoyl-ACP:malonyl-[acyl-carrier-protein] C-acyltransferase (decarboxylating), EC 2.3.1.0
   H+ + Malonyl-acyl-carrierprotein- + 8-methyl-nonanoyl-ACP → CO2 + ACP + 10-methyl-3-oxo-undecanoyl-ACP  (cytosol)

289. 10-methyl-3-oxo-undecanoyl-ACP:NADP+ oxidoreductase, EC 1.1.1.0
   H+ + NADPH + 10-methyl-3-oxo-undecanoyl-ACP ⇌ NADP + 10-methyl-3-hydroxy-undecanoyl-ACP  (cytosol)

290. teichuronic acid (n=45), unlinked, GalNAc-GlcA repeated
   45 UDP-N-acetyl-D-galactosamine + 45 UDPglucuronate ⇌ 45 H+ + 45 UMP + 45 UDP + teichuronic acid (GlcA + GalNac, 45 repeating unit)  (cytosol)

291. deoxyinosine transport in via proton symport
   H+ [extracellular] + Deoxyinosine [extracellular] ⇌ H+ [cytosol] + Deoxyinosine [cytosol]

292. DADNt2
   H+ [extracellular] + Deoxyadenosine [extracellular] ⇌ H+ [cytosol] + Deoxyadenosine [cytosol]

293. 2-Acetolactate methylmutase, EC 1.1.1.86
   ALCTT ⇌ 2-Oxo-3-hydroxyisovalerate  (cytosol)

294. Dipeptide transport via ABC system (ala-his), EC 3.6.3.23
   ATP [cytosol] + H2O [cytosol] + Ala-His [extracellular] → H+ [cytosol] + ADP [cytosol] + Phosphate [cytosol] + Ala-His [cytosol]

295. acetoacetate transport via proton symport
   H+ [extracellular] + Acetoacetate [extracellular] ⇌ H+ [cytosol] + Acetoacetate [cytosol]

296. Gly-Leu ABC transporters, EC 3.A.1.5.-
   ATP [cytosol] + H2O [cytosol] + Gly-Leu [extracellular] → ADP [cytosol] + Phosphate [cytosol] + Gly-Leu [cytosol]

297. ethanolamine transport in/out via proton symport, EC 2.A.3.5.-
   H+ [extracellular] + Aminoethanol [extracellular] ⇌ H+ [cytosol] + Aminoethanol [cytosol]

298. Dipeptide transport via ABC system (ala-asp), EC 3.6.3.23
   ATP [cytosol] + H2O [cytosol] + ala-L-asp-L [extracellular] → H+ [cytosol] + ADP [cytosol] + Phosphate [cytosol] + ala-L-asp-L [cytosol]

299. FACOAL160(ISO), EC 6.2.1.3
   H+ + ATP + CoA + fa6 → PPi + AMP + fa6coa  (cytosol)

300. chromate transport out via proton antiport, EC 2.A.51.-.-
   H+ [extracellular] + chromate [cytosol] ⇌ H+ [cytosol] + chromate [extracellular]

301. maltohexaose transport via ABC system
   ATP [cytosol] + H2O [cytosol] + Maltohexaose [extracellular] → H+ [cytosol] + ADP [cytosol] + Phosphate [cytosol] + Maltohexaose [cytosol]

302. L-Proline-ABC transport, EC 3.6.3.22
   ATP [cytosol] + H2O [cytosol] + L-Proline [extracellular] → H+ [cytosol] + ADP [cytosol] + Phosphate [cytosol] + L-Proline [cytosol]

303. GGTT, EC 2.5.1.81
   Isopentenyldiphosphate + Geranylgeranyl diphosphate → PPi + pendp  (cytosol)

304. PPTT, EC 2.5.1.-
   Isopentenyldiphosphate + pendp → PPi + all-trans-Hexaprenyl diphosphate  (cytosol)

305. trans-hexaprenyltranstransferase, EC 2.5.1.-
   Isopentenyldiphosphate + all-trans-Hexaprenyl diphosphate → all-trans-Heptaprenyl diphosphate + PPi  (cytosol)

306. rxn12008, EC 2.5.1.-
   Isopentenyldiphosphate + all-trans-Heptaprenyl diphosphate → Farnesylfarnesylgeraniol + PPi  (cytosol)

307. 1,4-dihydroxy-2-naphthoate octaprenyltransferase, EC 2.5.1.74
   Farnesylfarnesylgeraniol + H+ + 1-4-Dihydroxy-2-naphthoate → PPi + CO2 + 2-Demethylmenaquinol 8  (cytosol)
   Genes: unknown gene

308. fumarate reductase, EC 1.3.99.1
   Fumarate + 2-Demethylmenaquinol 8 ⇌ Succinate + 2-Demethylmenaquinone 8  (cytosol)